Path2Models BMID000000140806: Glycosphingolipid biosynthesis - ganglio series
Organism: Xanthomonas oryzae pv. oryzae (strain PXO99A)
2 reactions and 1 gene.
The model assigns no subsystems; reactions are grouped by the KEGG pathway of their KEGG reaction, so a group may be only a fragment of its pathway. Arrows are two-way because the pipeline did not curate directions.

- H(+) + UDP + beta-D-GalNAc-(1->4)-[alpha-Neu5Ac-(2->3)]-beta-D-Gal-(1->4)-beta-D-Glc-(1<->1')-Cer ⇌ UDP-N-acetyl-alpha-D-galactosamine + alpha-N-acetylneuraminyl-(2->3)-alpha-D-galactosyl-(1->4)-beta-D-glucosyl-(1<->1)-ceramide in the intracellular. (N-Acetylneuraminyl)-galactosylglucosylceramide N-acetylgalactosaminyltransferase (EC 2.4.1.165, 2.4.1.92), encoded by PXO_01641.
- H2O + beta-D-GalNAc-(1->4)-[alpha-Neu5Ac-(2->3)]-beta-D-Gal-(1->4)-beta-D-Glc-(1<->1')-Cer ⇌ N-acetyl-D-galactosamine + alpha-N-acetylneuraminyl-(2->3)-alpha-D-galactosyl-(1->4)-beta-D-glucosyl-(1<->1)-ceramide in the intracellular. N-Acetyl-D-galactosaminyl-(N-acetylneuraminyl)-D-galactosyl-D- glucosylceramide N-acetylhexosaminohydrolase (EC 3.2.1.52), encoded by PXO_01641.